AGORA2 Propionibacterium sp 5 U 42AFAA: Cell wall biosynthesis
Organism: Propionibacterium sp 5 U 42AFAA
34 reactions and 15 genes.
Reactions are grouped by the subsystem they have in other AGORA2 strains.

reaction | equation | compartment | EC | gene rule | PMID
CDP-glycerol polyglycerophosphate glycerophosphotransferase | N-Acetyl-beta-D-mannosaminyl-1,4-N-acetyl-D- glucosaminyldiphosphoundecaprenol + 45 CDPglycerol <=> 45 CMP + 45 H+ + Prenol-45n teichoic acid | cytoplasm | - | - | -
D-alanine-polyphosphoribitol ligase | 45 D-alanine + 45 ATP + Prenol-45n teichoic acid => 45 AMP + 45 H2O + 45 Diphosphate + Prenol-45n teichoic acid-alanine substituted | cytoplasm | - | - | -
Teichoic acid D-alanine substituted export | Peptidoglycan polymer (n-1 subunits) + Prenol-45n teichoic acid-alanine substituted <=> glycerol teichoic acid (n=45), linked, D-ala substituted + Undecaprenyl phosphate | cytoplasm | - | - | -
UDP-N-acetylglucosamine:undecaprenylphosphate N-acetylglucosamine -1-phosphate transferase | UDP-N-acetyl-alpha-D-glucosamine(2-) + Undecaprenyl phosphate => UMP + Undecaprenyl diphospho N-acetyl-glucosamine | cytoplasm | 2.7.8.33 | HMPREF1003_RS02920 | -
Minor teichoic acid synthesis (n=30) | H2O + 30 UDP-N-acetyl-D-galactosamine(2-) + 30 UDPglucose <=> minor teichoic acid (acetylgalactosamine glucose phosphate, n=30) + 30 UDP + 30 UMP | cytoplasm | - | - | -
phospho-N-acetylmuramoyl-pentapeptide-transferase (gamma-glutamate) | UDP-N-acetylmuramoyl-L-alanyl-gamma-D-glutamyl-L-lysyl-D-alanyl-D-alanine + Undecaprenyl phosphate => Undecaprenyl-diphospho-N-acetylmuramoyl-L-alanyl-gamma-D-glutamyl-L-lysyl-D-alanyl-D-alanine + UMP | cytoplasm | 2.7.8.13 | HMPREF1003_RS05150 | -
UDP-N-acetylglucosamine-N-acetylmuramyl-(pentapeptide)pyrophosphoryl-undecaprenol N-acetylglucosamine transferase | Undecaprenyl-diphospho-N-acetylmuramoyl-L-alanyl-gamma-D-glutamyl-L-lysyl-D-alanyl-D-alanine + UDP-N-acetyl-alpha-D-glucosamine(2-) => H+ + Undecaprenyl-diphospho-N-acetylmuramoyl-(N-acetylglucosamine)-L-alanyl-gamma-D-glutamyl-L-lysyl-D-alanyl-D-alanine + UDP | cytoplasm | 2.4.1.227 | HMPREF1003_RS05135 | -
glutamine synthetase (uaaGgla) | ATP + Ammonium + Undecaprenyl-diphospho-N-acetylmuramoyl-(N-acetylglucosamine)-L-alanyl-gamma-D-glutamyl-L-lysyl-D-alanyl-D-alanine => ADP + H+ + phosphate + Undecaprenyl-diphospho-N-acetylmuramoyl-(N-acetylglucosamine)-L-alanyl-D-isoglutaminyl-L-lysyl-D-alanyl-D-alanine | cytoplasm | 6.3.1.2 | HMPREF1003_RS05570 or HMPREF1003_RS05535 | -
phospho-N-acetylmuramoyl-pentapeptide-transferase (meso-2,6-diaminopimelate) | Undecaprenyl phosphate + UDP-N-acetylmuramoyl-L-alanyl-D-glutamyl-meso-2,6-diaminopimeloyl-D-alanyl-D-alanine => Undecaprenyl-diphospho-N-acetylmuramoyl-L-alanyl-D-glutamyl-meso-2,6-diaminopimeloyl-D-alanyl-D-alanine + UMP | cytoplasm | 2.7.8.13 | HMPREF1003_RS05150 | -
UDP-N-acetylglucosamine-N-acetylmuramyl-(pentapeptide)pyrophosphoryl-undecaprenol N-acetylglucosamine transferase | UDP-N-acetyl-alpha-D-glucosamine(2-) + Undecaprenyl-diphospho-N-acetylmuramoyl-L-alanyl-D-glutamyl-meso-2,6-diaminopimeloyl-D-alanyl-D-alanine => H+ + Undecaprenyl-diphospho-N-acetylmuramoyl-(N-acetylglucosamine)-L-ala-D-glu-meso-2,6-diaminopimeloyl-D-ala-D-ala + UDP | cytoplasm | 2.4.1.227 | HMPREF1003_RS05135 | -
glutamine synthetase (uaagmda) | ATP + Ammonium + Undecaprenyl-diphospho-N-acetylmuramoyl-(N-acetylglucosamine)-L-ala-D-glu-meso-2,6-diaminopimeloyl-D-ala-D-ala => ADP + H+ + phosphate + Undecaprenyl-diphospho-N-acetylmuramoyl-(N-acetylglucosamine)-L-alanyl-D-glutaminyl-meso-2,6-diaminopimeloyl-D-alanyl-D-alanine | cytoplasm | 6.3.1.2 | HMPREF1003_RS05535 or HMPREF1003_RS05570 | -
Peptidoglycan subunit synthesis | Peptidoglycan polymer (n-1 subunits) + H+ + Undecaprenyl-diphospho-N-acetylmuramoyl-(N-acetylglucosamine)-L-ala-D-glu-meso-2,6-diaminopimeloyl-D-ala-D-ala => Peptidoglycan polymer (n subunits) + CO2 + Undecaprenyl diphosphate | cytoplasm | - | HMPREF1003_RS08075 or HMPREF1003_RS09900 | -
undecaprenyl-diphosphatase | H2O + Undecaprenyl diphosphate => H+ + phosphate + Undecaprenyl phosphate | cytoplasm | 3.6.1.27 | HMPREF1003_RS09515 | -
Teichoic acid glucose substituted export | Peptidoglycan polymer (n-1 subunits) + Prenol-45n teichoic acid-glucose substituted <=> glycerol teichoic acid (n=45), linked, glucose substituted + Undecaprenyl phosphate | cytoplasm | - | - | -
Teichoic acid unsubstituted export | Peptidoglycan polymer (n-1 subunits) + Prenol-45n teichoic acid <=> glycerol teichoic acid (n=45), linked, unsubstituted + Undecaprenyl phosphate | cytoplasm | - | - | -
Polyglycerol-phosphate alpha-glucosyltransferase | Prenol-45n teichoic acid + 45 UDPglucose <=> 45 H+ + Prenol-45n teichoic acid-glucose substituted + 45 UDP | cytoplasm | - | - | -
glucosamine-1-phosphate N-acetyltransferase | Acetyl-CoA + D-Glucosamine 1-phosphate => N-Acetyl-D-glucosamine 1-phosphate + CoA + H+ | cytoplasm | 2.3.1.157 | (HMPREF1003_RS06240 or HMPREF1003_RS04465) and (HMPREF1003_RS04465 or HMPREF1003_RS06240) | -
glutamine synthetase (uaaAgld) | ATP + Ammonium + Undecaprenyl-diphospho-N-acetylmuramoyl-(N-acetylglucosamine)-L-alanyl-D-glutamyl-L-lysyl-D-alanyl-D-alanine => ADP + H+ + phosphate + Undecaprenyl-diphospho-N-acetylmuramoyl-(N-acetylglucosamine)-L-alanyl-D-glutaminyl-L-lysyl-D-alanyl-D-alanine | cytoplasm | 6.3.1.2 | HMPREF1003_RS05535 or HMPREF1003_RS05570 | -
phosphoglucosamine mutase | D-Glucosamine 1-phosphate <=> D-Glucosamine 6-phosphate | cytoplasm | 5.4.2.10 | HMPREF1003_RS01540 | -
myristoyl-lipoteichoic acid synthesis (n=24), linked, N-acetylglucosamine substituted | Myristoyllipoteichoic acid (n=24), linked, unsubstituted + 24 UDP-N-acetyl-alpha-D-glucosamine(2-) <=> 24 H+ + Myristoyllipoteichoic acid (n=24), linked, N-acetyl-D-glucosamine + 24 UDP | cytoplasm | 2.7.8.- | HMPREF1003_RS02920 | -
palmitoyl-lipoteichoic acid synthesis (n=24), linked, N-acetylglucosamine substituted | Palmitoyllipoteichoic acid (n=24), linked, unsubstituted + 24 UDP-N-acetyl-alpha-D-glucosamine(2-) <=> 24 H+ + Palmitoyllipoteichoic acid (n=24), linked, N-acetyl-D-glucosamine + 24 UDP | cytoplasm | 2.7.8.- | HMPREF1003_RS02920 | -
stearoyl-lipoteichoic acid synthesis (n=24), linked, N-acetylglucosamine substituted | Stearoyllipoteichoic acid (n=24), linked, unsubstituted + 24 UDP-N-acetyl-alpha-D-glucosamine(2-) <=> 24 H+ + Stearoyllipoteichoic acid (n=24), linked, N-acetyl-D-glucosamine + 24 UDP | cytoplasm | 2.7.8.- | HMPREF1003_RS02920 | -
anteisopentadecanoyl-lipoteichoic acid synthesis (n=24), linked, N-acetylglucosamine substituted | Anteisopentadecanoyllipoteichoic acid (n=24), linked, unsubstituted + 24 UDP-N-acetyl-alpha-D-glucosamine(2-) <=> Anteisopentadecanoyllipoteichoic acid (n=24), linked, N-acetyl-D-glucosamine + 24 H+ + 24 UDP | cytoplasm | 2.7.8.- | HMPREF1003_RS02920 | -
anteisoheptadecanoyl-lipoteichoic acid synthesis (n=24), linked, N-acetylglucosamine substituted | Anteisoheptadecanoyllipoteichoic acid (n=24), linked, unsubstituted + 24 UDP-N-acetyl-alpha-D-glucosamine(2-) <=> Anteisoheptadecanoyllipoteichoic acid (n=24), linked, N-acetyl-D-glucosamine + 24 H+ + 24 UDP | cytoplasm | 2.7.8.- | HMPREF1003_RS02920 | -
isotetradecanoyl-lipoteichoic acid synthesis (n=24), linked, N-acetylglucosamine substituted | Isotetradecanoyllipoteichoic acid (n=24), linked, unsubstituted + 24 UDP-N-acetyl-alpha-D-glucosamine(2-) <=> 24 H+ + Isotetradecanoyllipoteichoic acid (n=24), linked, N-acetyl-D-glucosamine + 24 UDP | cytoplasm | 2.7.8.- | HMPREF1003_RS02920 | -
isopentadecanoyl-lipoteichoic acid synthesis (n=24), linked, N-acetylglucosamine substituted | Isopentadecanoyllipoteichoic acid (n=24), linked, unsubstituted + 24 UDP-N-acetyl-alpha-D-glucosamine(2-) <=> 24 H+ + Isopentadecanoyllipoteichoic acid (n=24), linked, N-acetyl-D-glucosamine + 24 UDP | cytoplasm | 2.7.8.- | HMPREF1003_RS02920 | -
isohexadecanoyl-lipoteichoic acid synthesis (n=24), linked, N-acetylglucosamine substituted | Isohexadecanoyllipoteichoic acid (n=24), linked, unsubstituted + 24 UDP-N-acetyl-alpha-D-glucosamine(2-) <=> 24 H+ + Isohexadecanoyllipoteichoic acid (n=24), linked, N-acetyl-D-glucosamine + 24 UDP | cytoplasm | 2.7.8.- | HMPREF1003_RS02920 | -
isoheptadecanoyl-lipoteichoic acid synthesis (n=24), linked, N-acetylglucosamine substituted | Isoheptadecanoyllipoteichoic acid (n=24), linked, unsubstituted + 24 UDP-N-acetyl-alpha-D-glucosamine(2-) <=> 24 H+ + Isoheptadecanoyllipoteichoic acid (n=24), linked, N-acetyl-D-glucosamine + 24 UDP | cytoplasm | 2.7.8.- | HMPREF1003_RS02920 | -
UDP-N-acetylenolpyruvoylglucosamine reductase | H+ + NADPH + UDP-N-acetyl-3-O-(1-carboxyvinyl)-D-glucosamine => NADP+ + UDP-N-acetylmuramate | cytoplasm | 1.1.1.158 | HMPREF1003_RS01135 | -
UDP-N-acetylmuramoyl-L-alanine synthetase | L-alanine + ATP + UDP-N-acetylmuramate => ADP + H+ + phosphate + UDP-N-acetylmuramoyl-L-alanine | cytoplasm | 6.3.2.8 | HMPREF1003_RS05130 | -
UDP-N-acetylmuramoyl-L-alanyl-D-glutamate synthetase | ATP + D-Glutamate + UDP-N-acetylmuramoyl-L-alanine => ADP + H+ + phosphate + UDP-N-acetylmuramoyl-L-alanyl-D-glutamate | cytoplasm | 6.3.2.9 | HMPREF1003_RS05145 | -
UDP-N-acetylmuramoyl-L-alanyl-D-glutamyl-meso-2,6-diaminopimelate synthetase | meso-2,6-Diaminoheptanedioate + ATP + UDP-N-acetylmuramoyl-L-alanyl-D-glutamate => ADP + H+ + phosphate + UDP-N-acetylmuramoyl-L-alanyl-D-gamma-glutamyl-meso-2,6-diaminopimelate | cytoplasm | 6.3.2.13 | HMPREF1003_RS05160 | -
UDP-N-acetylmuramoyl-L-alanyl-D-glutamyl-meso-2,6-diaminopimeloyl-D-alanyl-D-alanine synthetase | D-Alanyl-D-alanine + ATP + UDP-N-acetylmuramoyl-L-alanyl-D-gamma-glutamyl-meso-2,6-diaminopimelate => ADP + H+ + phosphate + UDP-N-acetylmuramoyl-L-alanyl-D-glutamyl-meso-2,6-diaminopimeloyl-D-alanyl-D-alanine | cytoplasm | 6.3.2.15 | - | -
Undecaprenyl diphosphate synthase | Farnesyl diphosphate + 8 Isopentenyl diphosphate => 8 Diphosphate + Undecaprenyl diphosphate | cytoplasm | 2.5.1.31 | - | -